stearate biosynthesis II (bacteria and plants) in an organism or community that the file does not name
Subsystem of GCA_000742135.1 (dienerlab/2026_strain_course), a genome-scale metabolic model of an organism or community that the file does not name. It holds 114 reactions and 16 genes.

1. Butanoate:CoA ligase (AMP-forming), EC 6.2.1.2, 6.2.1.3
   ATP + CoA + Butyrate => PPi + H+ + AMP + Butyryl-CoA  (cytosol)
   Genes: KN046818_1_1598 or KN046818_1_2155 or KN046818_1_2691

2. Palmitate:CoA ligase (AMP-forming), EC 6.2.1.2, 6.2.1.3
   ATP + CoA + Palmitate => PPi + H+ + AMP + Palmitoyl-CoA  (cytosol)
   Genes: KN046818_1_1598 or KN046818_1_2155 or KN046818_1_2691

3. FACOAL140(ISO), EC 6.2.1.2, 6.2.1.3
   ATP + CoA + fa1 => PPi + AMP + fa1coa  (cytosol)
   Genes: KN046818_1_1598 or KN046818_1_2155 or KN046818_1_2691

4. FACOAL150(anteiso), EC 6.2.1.2, 6.2.1.3
   ATP + CoA + fa4 => PPi + AMP + fa4coa  (cytosol)
   Genes: KN046818_1_1598 or KN046818_1_2155 or KN046818_1_2691

5. FACOAL150(ISO), EC 6.2.1.2, 6.2.1.3
   ATP + CoA + fa3 => PPi + AMP + fa3coa  (cytosol)
   Genes: KN046818_1_1598 or KN046818_1_2155 or KN046818_1_2691

6. FACOAL160(ISO), EC 6.2.1.2, 6.2.1.3
   ATP + CoA + fa6 => PPi + AMP + fa6coa  (cytosol)
   Genes: KN046818_1_1598 or KN046818_1_2155 or KN046818_1_2691

7. FACOAL170(anteiso), EC 6.2.1.2, 6.2.1.3
   ATP + CoA + fa12 => PPi + AMP + fa12coa  (cytosol)
   Genes: KN046818_1_1598 or KN046818_1_2155 or KN046818_1_2691

8. FACOAL170(ISO), EC 6.2.1.2, 6.2.1.3
   ATP + CoA + fa11 => PPi + AMP + fa11coa  (cytosol)
   Genes: KN046818_1_1598 or KN046818_1_2155 or KN046818_1_2691

9. Dodecanoyl-[acyl-carrier protein]:malonyl-CoA C-acyltransferase(decarboxylating, oxoacyl- and enoyl-reducing), EC 2.3.1.85, 2.3.1.86
   H+ + NADH + (2E)-Dodecenoyl-[acp] => NAD + Dodecanoyl-ACP  (cytosol)
   Genes: KN046818_1_1598 or KN046818_1_1806 or KN046818_1_2155 or KN046818_1_2691

10. dodecanoyl-[acyl-carrier-protein]:malonyl-[acyl-carrier-protein] C-acyltransferase (decarboxylating), EC 2.3.1.179, 2.3.1.41
   H+ + Dodecanoyl-ACP + Malonyl-acyl-carrierprotein- => CO2 + 3-oxotetradecanoyl-acp + ACP  (cytosol)
   Genes: KN046818_1_1558 or KN046818_1_1562 or KN046818_1_1598 or KN046818_1_2155 or KN046818_1_2198 or KN046818_1_2691 or KN046818_1_3887 or KN046818_1_4165

11. (3R)-3-Hydroxytetradecanoyl-[acyl-carrier-protein]:NADP+ oxidoreductase, EC 2.3.1.85, 2.3.1.86
   NADP + HMA <=> H+ + NADPH + 3-oxotetradecanoyl-acp  (cytosol)
   Genes: KN046818_1_1560 or KN046818_1_1598 or KN046818_1_2153 or KN046818_1_2155 or KN046818_1_2691

12. Dodecanoyl-[acyl-carrier-protein] hydrolase, EC 3.1.2.14
   H2O + Dodecanoyl-ACP => H+ + ACP + ddca  (cytosol)
   Genes: KN046818_1_4329 or KN046818_1_940 or KN046818_1_948

13. acyl-coenzyme A ligase, EC 6.2.1.2, 6.2.1.3
   ATP + CoA + ddca => PPi + H+ + AMP + Lauroyl-CoA  (cytosol)
   Genes: KN046818_1_1598 or KN046818_1_2155 or KN046818_1_2691

14. (3R)-3-Hydroxybutanoyl-[acyl-carrier-protein] hydro-lyase, EC 4.2.1.59
   (R)-3-Hydroxybutanoyl-[acyl-carrier protein] => H2O + But-2-enoyl-[acyl-carrier protein]  (cytosol)
   Genes: KN046818_1_1457 or KN046818_1_650

15. Butyryl-[acyl-carrier protein]:malonyl-CoA C-acyltransferase(decarboxylating, oxoacyl- and enoyl-reducing), EC 2.3.1.85, 2.3.1.86
   H+ + NADH + But-2-enoyl-[acyl-carrier protein] => NAD + Butyryl-ACP  (cytosol)
   Genes: KN046818_1_1598 or KN046818_1_1806 or KN046818_1_2155 or KN046818_1_2691

16. butyryl-[acyl-carrier protein]:malonyl-[acyl-carrier-protein] C-acyltransferase (decarboxylating), EC 2.3.1.179, 2.3.1.41
   H+ + Butyryl-ACP + Malonyl-acyl-carrierprotein- => CO2 + 3-Oxohexanoyl-[acp] + ACP  (cytosol)
   Genes: KN046818_1_1558 or KN046818_1_1562 or KN046818_1_1598 or KN046818_1_2155 or KN046818_1_2198 or KN046818_1_2691 or KN046818_1_3887 or KN046818_1_4165

17. (3R)-3-Hydroxyhexanoyl-[acyl-carrier-protein]:NADP+ oxidoreductase, EC 2.3.1.85, 2.3.1.86
   NADP + D-3-Hydroxyhexanoyl-[acp] <=> H+ + NADPH + 3-Oxohexanoyl-[acp]  (cytosol)
   Genes: KN046818_1_1560 or KN046818_1_1598 or KN046818_1_2153 or KN046818_1_2155 or KN046818_1_2691

18. 3-hydroxyacyl-[acyl-carrier-protein] dehydratase (n-C4:0), EC 4.2.1.59
   (R)-3-Hydroxyacyl-[acyl-carrier protein] <=> H2O + But-2-enoyl-[acyl-carrier protein]  (cytosol)
   Genes: KN046818_1_1457 or KN046818_1_650

19. (3R)-3-Hydroxybutanoyl-[acyl-carrier-protein] hydro-lyase, EC 2.3.1.85, 2.3.1.86
   D-3-Hydroxyhexanoyl-[acp] <=> H2O + (2E)-Hexenoyl-[acp]  (cytosol)
   Genes: KN046818_1_1457 or KN046818_1_1598 or KN046818_1_2155 or KN046818_1_2691 or KN046818_1_650

20. Hexanoyl-[acyl-carrier protein]:malonyl-CoA C-acyltransferase(decarboxylating, oxoacyl- and enoyl-reducing), EC 2.3.1.85, 2.3.1.86
   H+ + NADH + (2E)-Hexenoyl-[acp] => NAD + Hexanoyl-ACP  (cytosol)
   Genes: KN046818_1_1598 or KN046818_1_1806 or KN046818_1_2155 or KN046818_1_2691

21. hexanoyl-[acyl-carrier protein]:malonyl-[acyl-carrier-protein] C-acyltransferase (decarboxylating), EC 2.3.1.179, 2.3.1.41
   H+ + Hexanoyl-ACP + Malonyl-acyl-carrierprotein- => CO2 + 3-oxooctanoyl-acp + ACP  (cytosol)
   Genes: KN046818_1_1558 or KN046818_1_1562 or KN046818_1_1598 or KN046818_1_2155 or KN046818_1_2198 or KN046818_1_2691 or KN046818_1_3887 or KN046818_1_4165

22. (3R)-3-Hydroxyoctanoyl-[acyl-carrier-protein]:NADP+ oxidoreductase, EC 2.3.1.85, 2.3.1.86
   NADP + (R)-3-Hydroxyoctanoyl-[acyl-carrier protein] <=> H+ + NADPH + 3-oxooctanoyl-acp  (cytosol)
   Genes: KN046818_1_1560 or KN046818_1_1598 or KN046818_1_2153 or KN046818_1_2155 or KN046818_1_2691

23. (3R)-3-Hydroxypalmitoyl-[acyl-carrier-protein] hydro-lyase, EC 2.3.1.85, 2.3.1.86
   R-3-hydroxypalmitoyl-acyl-carrierprotein- <=> H2O + (2E)-Hexadecenoyl-[acp]  (cytosol)
   Genes: KN046818_1_1457 or KN046818_1_1598 or KN046818_1_2155 or KN046818_1_2691 or KN046818_1_650

24. Hexadecanoyl-[acyl-carrier protein]:malonyl-CoA C-acyltransferase(decarboxylating, oxoacyl- and enoyl-reducing), EC 2.3.1.85, 2.3.1.86
   H+ + NADH + (2E)-Hexadecenoyl-[acp] => NAD + hexadecanoyl-acp  (cytosol)
   Genes: KN046818_1_1598 or KN046818_1_1806 or KN046818_1_2155 or KN046818_1_2691

25. trans hexadecenoyl-[acp] reductase, EC 1.3.1.9
   H+ + NADH + (2E)-Hexadecenoyl-[acp] => NAD + Palmitoyl-ACP  (cytosol)
   Genes: KN046818_1_1806

26. 3-oxoacyl-[acyl-carrier-protein] synthase (n-C18:0), EC 2.3.1.179, 2.3.1.41
   H+ + Malonyl-acyl-carrierprotein- + Palmitoyl-ACP => CO2 + ACP + 3-Oxooctadecanoyl-[acyl-carrier protein]  (cytosol)
   Genes: KN046818_1_1562 or KN046818_1_2198 or KN046818_1_3887 or KN046818_1_4165

27. 3-oxoacyl-[acyl-carrier-protein] reductase (n-C18:0), EC 1.1.1.100
   H+ + NADPH + 3-Oxooctadecanoyl-[acyl-carrier protein] <=> NADP + R-3-Hydroxyoctadecanoyl-acyl-carrierprotein-  (cytosol)
   Genes: KN046818_1_1560 or KN046818_1_2153

28. 3-hydroxyacyl-[acyl-carrier-protein] dehydratase (n-C18:0), EC 4.2.1.59
   R-3-Hydroxyoctadecanoyl-acyl-carrierprotein- => H2O + trans-octadec-2-enoyl-[acyl-carrier protein]  (cytosol)
   Genes: KN046818_1_1457 or KN046818_1_650

29. (3R)-3-Hydroxybutanoyl-[acyl-carrier-protein] hydro-lyase, EC 2.3.1.85, 2.3.1.86
   (R)-3-Hydroxyoctanoyl-[acyl-carrier protein] => H2O + (2E)-Octenoyl-[acp]  (cytosol)
   Genes: KN046818_1_1457 or KN046818_1_1598 or KN046818_1_2155 or KN046818_1_2691 or KN046818_1_650

30. Octanoyl-[acyl-carrier protein]:malonyl-CoA C-acyltransferase(decarboxylating, oxoacyl- and enoyl-reducing), EC 2.3.1.85, 2.3.1.86
   H+ + NADH + (2E)-Octenoyl-[acp] => NAD + Octanoyl-ACP  (cytosol)
   Genes: KN046818_1_1598 or KN046818_1_1806 or KN046818_1_2155 or KN046818_1_2691

31. Octanoyl-[acyl-carrier protein]:malonyl-[acyl-carrier-protein] C-acyltransferase (decarboxylating), EC 2.3.1.179, 2.3.1.41
   H+ + Octanoyl-ACP + Malonyl-acyl-carrierprotein- => CO2 + 3-oxodecanoyl-acp + ACP  (cytosol)
   Genes: KN046818_1_1558 or KN046818_1_1562 or KN046818_1_1598 or KN046818_1_2155 or KN046818_1_2198 or KN046818_1_2691 or KN046818_1_3887 or KN046818_1_4165

32. (3R)-3-Hydroxydecanoyl-[acyl-carrier-protein]:NADP+ oxidoreductase, EC 2.3.1.85, 2.3.1.86
   H+ + NADPH + 3-oxodecanoyl-acp => NADP + (R)-3-Hydroxydecanoyl-[acyl-carrier protein]  (cytosol)
   Genes: KN046818_1_1560 or KN046818_1_1598 or KN046818_1_2153 or KN046818_1_2155 or KN046818_1_2691

33. (3R)-3-Hydroxybutanoyl-[acyl-carrier-protein] hydro-lyase, EC 2.3.1.85, 2.3.1.86
   (R)-3-Hydroxydecanoyl-[acyl-carrier protein] <=> H2O + (2E)-Decenoyl-[acp]  (cytosol)
   Genes: KN046818_1_1457 or KN046818_1_1598 or KN046818_1_2155 or KN046818_1_2691 or KN046818_1_650

34. Decanoyl-[acyl-carrier protein]:malonyl-CoA C-acyltransferase(decarboxylating, oxoacyl- and enoyl-reducing), EC 2.3.1.85, 2.3.1.86
   H+ + NADH + (2E)-Decenoyl-[acp] => NAD + Decanoyl-ACP  (cytosol)
   Genes: KN046818_1_1598 or KN046818_1_1806 or KN046818_1_2155 or KN046818_1_2691

35. Decanoyl-[acyl-carrier protein]:malonyl-[acyl-carrier-protein] C-acyltransferase (decarboxylating), EC 2.3.1.179, 2.3.1.41
   H+ + Decanoyl-ACP + Malonyl-acyl-carrierprotein- => CO2 + 3-oxododecanoyl-acp + ACP  (cytosol)
   Genes: KN046818_1_1558 or KN046818_1_1562 or KN046818_1_1598 or KN046818_1_2155 or KN046818_1_2198 or KN046818_1_2691 or KN046818_1_3887 or KN046818_1_4165

36. (3R)-3-Hydroxydodecanoyl-[acyl-carrier-protein]:NADP+ oxidoreductase, EC 2.3.1.85, 2.3.1.86
   NADP + D-3-Hydroxydodecanoyl-[acp] <=> H+ + NADPH + 3-oxododecanoyl-acp  (cytosol)
   Genes: KN046818_1_1560 or KN046818_1_1598 or KN046818_1_2153 or KN046818_1_2155 or KN046818_1_2691

37. fatty-acyl-ACP hydrolase, EC 3.1.2.14
   H2O + Decanoyl-ACP => H+ + ACP + Decanoate  (cytosol)
   Genes: KN046818_1_948

38. fatty-acid--CoA ligase (decanoate), peroxisomal, EC 6.2.1.2, 6.2.1.3
   ATP + CoA + Decanoate => PPi + H+ + AMP + Decanoyl-CoA  (cytosol)
   Genes: KN046818_1_1598 or KN046818_1_2155 or KN046818_1_2691

39. fatty-acyl-ACP hydrolase, EC 3.1.2.14
   H2O + Octanoyl-ACP => H+ + ACP + octanoate  (cytosol)
   Genes: KN046818_1_948

40. octanoyl-CoA ligase, EC 6.2.1.2, 6.2.1.3
   ATP + CoA + octanoate => PPi + H+ + AMP + Octanoyl-CoA  (cytosol)
   Genes: KN046818_1_1598 or KN046818_1_2155 or KN046818_1_2691

41. (3R)-3-Hydroxypalmitoyl-[acyl-carrier-protein] hydro-lyase, EC 2.3.1.85, 2.3.1.86
   HMA <=> H2O + (2E)-Tetradecenoyl-[acp]  (cytosol)
   Genes: KN046818_1_1457 or KN046818_1_1598 or KN046818_1_2155 or KN046818_1_2691 or KN046818_1_650

42. Tetradecanoyl-[acyl-carrier protein]:malonyl-CoA C-acyltransferase(decarboxylating, oxoacyl- and enoyl-reducing), EC 2.3.1.85, 2.3.1.86
   H+ + NADH + (2E)-Tetradecenoyl-[acp] => NAD + Myristoyl-ACP  (cytosol)
   Genes: KN046818_1_1598 or KN046818_1_1806 or KN046818_1_2155 or KN046818_1_2691

43. Tetradecanoyl-[acyl-carrier protein]:malonyl-[acyl-carrier-protein] C-acyltransferase (decarboxylating), EC 2.3.1.179, 2.3.1.41
   H+ + Myristoyl-ACP + Malonyl-acyl-carrierprotein- => CO2 + 3-oxohexadecanoyl-acp + ACP  (cytosol)
   Genes: KN046818_1_1558 or KN046818_1_1562 or KN046818_1_1598 or KN046818_1_2155 or KN046818_1_2198 or KN046818_1_2691 or KN046818_1_3887 or KN046818_1_4165

44. (3R)-3-Hydroxypalmitoyl-[acyl-carrier-protein]:NADP+ oxidoreductase, EC 2.3.1.85, 2.3.1.86
   NADP + R-3-hydroxypalmitoyl-acyl-carrierprotein- <=> H+ + NADPH + 3-oxohexadecanoyl-acp  (cytosol)
   Genes: KN046818_1_1560 or KN046818_1_1598 or KN046818_1_2153 or KN046818_1_2155 or KN046818_1_2691

45. fatty-acyl-ACP hydrolase, EC 3.1.2.14
   H2O + Myristoyl-ACP => H+ + ACP + Myristic acid  (cytosol)
   Genes: KN046818_1_948

46. acyl-coenzyme A ligase, EC 6.2.1.2, 6.2.1.3
   ATP + CoA + Myristic acid => PPi + H+ + AMP + Myristoyl-CoA  (cytosol)
   Genes: KN046818_1_1598 or KN046818_1_2155 or KN046818_1_2691

47. (3R)-3-Hydroxybutanoyl-[acyl-carrier protein]:NADP+ oxidoreductase, EC 2.3.1.85, 2.3.1.86
   NADP + (R)-3-Hydroxybutanoyl-[acyl-carrier protein] <=> H+ + NADPH + Acetoacetyl-ACP  (cytosol)
   Genes: KN046818_1_1560 or KN046818_1_1598 or KN046818_1_2153 or KN046818_1_2155 or KN046818_1_2691

48. Acyl-[acyl-carrier-protein]:malonyl-[acyl-carrier-protein] C-acyltransferase (decarboxylating), EC 2.3.1.179, 2.3.1.41
   H+ + Malonyl-acyl-carrierprotein- + Acetyl-ACP => CO2 + Acetoacetyl-ACP + ACP  (cytosol)
   Genes: KN046818_1_1558 or KN046818_1_1562 or KN046818_1_1598 or KN046818_1_2155 or KN046818_1_2198 or KN046818_1_2691 or KN046818_1_3887 or KN046818_1_4165

49. 4-methyl-3-oxo-hexanoyl-ACP:NADP+ oxidoreductase, EC 1.1.1.100
   H+ + NADPH + 4-methyl-3-oxo-hexanoyl-ACP <=> NADP + 4-methyl-3-hydroxy-hexanoyl-ACP  (cytosol)
   Genes: KN046818_1_1560 or KN046818_1_2153

50. 6-methyl-3-oxo-octanoyl-ACP:NADP+ oxidoreductase, EC 1.1.1.100
   H+ + NADPH + 6-methyl-3-oxo-octanoyl-ACP <=> NADP + 6-methyl-3-hydroxy-octanoyl-ACP  (cytosol)
   Genes: KN046818_1_1560 or KN046818_1_2153

51. 8-methyl-3-oxo-decanoyl-ACP:NADP+ oxidoreductase, EC 1.1.1.100
   H+ + NADPH + 8-methyl-3-oxo-decanoyl-ACP <=> NADP + 8-methyl-3-hydroxy-decanoyl-ACP  (cytosol)
   Genes: KN046818_1_1560 or KN046818_1_2153

52. 10-methyl-3-oxo-dodecanoyl-ACP:NADP+ oxidoreductase, EC 1.1.1.100
   H+ + NADPH + 10-methyl-3-oxo-dodecanoyl-ACP <=> NADP + 10-methyl-3-hydroxy-dodecanoyl-ACP  (cytosol)
   Genes: KN046818_1_1560 or KN046818_1_2153

53. 12-methyl-3-oxo-tetra-decanoyl-ACP:NADP+ oxidoreductase, EC 1.1.1.100
   H+ + NADPH + 12-methyl-3-oxo-tetra-decanoyl-ACP <=> NADP + 12-methyl-3-hydroxy-tetra-decanoyl-ACP  (cytosol)
   Genes: KN046818_1_1560 or KN046818_1_2153

54. 14-methyl-3-oxo-hexa-decanoyl-ACP:NADP+ oxidoreductase, EC 1.1.1.100
   H+ + NADPH + 14-methyl-3-oxo-hexa-decanoyl-ACP <=> NADP + 14-methyl-3-hydroxy-hexa-decanoyl-ACP  (cytosol)
   Genes: KN046818_1_1560 or KN046818_1_2153

55. 5-methyl-3-oxo-hexanoyl-ACP:NADP+ oxidoreductase, EC 1.1.1.100
   H+ + NADPH + 5-methyl-3-oxo-hexanoyl-ACP <=> NADP + 5-methyl-3-hydroxy-hexanoyl-ACP  (cytosol)
   Genes: KN046818_1_1560 or KN046818_1_2153

56. 7-methyl-3-oxo-octanoyl-ACP:NADP+ oxidoreductase, EC 1.1.1.100
   H+ + NADPH + 7-methyl-3-oxo-octanoyl-ACP <=> NADP + 7-methyl-3-hydroxy-octanoyl-ACP  (cytosol)
   Genes: KN046818_1_1560 or KN046818_1_2153

57. 9-methyl-3-oxo-decanoyl-ACP:NADP+ oxidoreductase, EC 1.1.1.100
   H+ + NADPH + 9-methyl-3-oxo-decanoyl-ACP <=> NADP + 9-methyl-3-hydroxy-decanoyl-ACP  (cytosol)
   Genes: KN046818_1_1560 or KN046818_1_2153

58. 11-methyl-3-oxo-dodecanoyl-ACP:NADP+ oxidoreductase, EC 1.1.1.100
   H+ + NADPH + 11-methyl-3-oxo-dodecanoyl-ACP <=> NADP + 11-methyl-3-hydroxy-dodecanoyl-ACP  (cytosol)
   Genes: KN046818_1_1560 or KN046818_1_2153

59. 13-methyl-3-oxo-tetra-decanoyl-ACP:NADP+ oxidoreductase, EC 1.1.1.100
   H+ + NADPH + 13-methyl-3-oxo-tetra-decanoyl-ACP <=> NADP + 13-methyl-3-hydroxy-tetra-decanoyl-ACP  (cytosol)
   Genes: KN046818_1_1560 or KN046818_1_2153

60. 15-methyl-3-oxo-hexa-decanoyl-ACP:NADP+ oxidoreductase, EC 1.1.1.100
   H+ + NADPH + 15-methyl-3-oxo-hexa-decanoyl-ACP <=> NADP + 15-methyl-3-hydroxy-hexa-decanoyl-ACP  (cytosol)
   Genes: KN046818_1_1560 or KN046818_1_2153

61. 4-methyl-3-oxo-pentanoyl-ACP:NADP+ oxidoreductase, EC 1.1.1.100
   H+ + NADPH + 4-methyl-3-oxo-pentanoyl-ACP <=> NADP + 4-methyl-3-hydroxy-pentanoyl-ACP  (cytosol)
   Genes: KN046818_1_1560 or KN046818_1_2153

62. 6-methyl-3-oxo-heptanoyl-ACP:NADP+ oxidoreductase, EC 1.1.1.100
   H+ + NADPH + 6-methyl-3-oxo-heptanoyl-ACP <=> NADP + 6-methyl-3-hydroxy-heptanoyl-ACP  (cytosol)
   Genes: KN046818_1_1560 or KN046818_1_2153

63. 8-methyl-3-oxo-nonanoyl-ACP:NADP+ oxidoreductase, EC 1.1.1.100
   H+ + NADPH + 8-methyl-3-oxo-nonanoyl-ACP <=> NADP + 8-methyl-3-hydroxy-nonanoyl-ACP  (cytosol)
   Genes: KN046818_1_1560 or KN046818_1_2153

64. 10-methyl-3-oxo-undecanoyl-ACP:NADP+ oxidoreductase, EC 1.1.1.100
   H+ + NADPH + 10-methyl-3-oxo-undecanoyl-ACP <=> NADP + 10-methyl-3-hydroxy-undecanoyl-ACP  (cytosol)
   Genes: KN046818_1_1560 or KN046818_1_2153

65. 12-methyl-3-oxo-tridecanoyl-ACP:NADP+ oxidoreductase, EC 1.1.1.100
   H+ + NADPH + 12-methyl-3-oxo-tridecanoyl-ACP <=> NADP + 12-methyl-3-hydroxy-tridecanoyl-ACP  (cytosol)
   Genes: KN046818_1_1560 or KN046818_1_2153

66. 14-methyl-3-oxo-pentadecanoyl-ACP:NADP+ oxidoreductase, EC 1.1.1.100
   H+ + NADPH + 14-methyl-3-oxo-pentadecanoyl-ACP <=> NADP + 14-methyl-3-hydroxy-pentadecanoyl-ACP  (cytosol)
   Genes: KN046818_1_1560 or KN046818_1_2153

67. 3-Hydroxyoctodecanoyl-ACP:NADP+ oxidoreductase, EC 1.1.1.100
   H+ + NADPH + 3-Oxooctodecanoyl-ACP <=> NADP + 3-Hydroxyoctodecanoyl-ACP  (cytosol)
   Genes: KN046818_1_1560 or KN046818_1_2153

68. acyl-[acyl-carrier-protein]:NAD+ oxidoreductase, EC 1.3.1.9
   H+ + NADH + trans-2,3-Dehydroacyl-[acyl-carrier protein] => NAD + Acyl-[acyl-carrier protein]  (cytosol)
   Genes: KN046818_1_1806

69. (3R)-3-Hydroxypalmitoyl-[acyl-carrier protein] hydro-lyase, EC 4.2.1.59
   R-3-hydroxypalmitoyl-acyl-carrierprotein- <=> H2O + 2-Hexadecenoyl-[acyl-carrier protein]  (cytosol)
   Genes: KN046818_1_1457 or KN046818_1_650

70. rxn07579, EC 1.3.1.9
   H+ + NADH + (2E)-Octadecenoyl-[acp] => NAD + Stearoyl-[acyl-carrier protein]  (cytosol)
   Genes: KN046818_1_1806

71. rxn11700, EC 3.1.2.14
   H2O + Stearoyl-[acyl-carrier protein] => H+ + ACP + ocdca  (cytosol)
   Genes: KN046818_1_948

72. acyl-coenzyme A ligase, EC 6.2.1.2, 6.2.1.3
   ATP + CoA + ocdca => PPi + H+ + AMP + strcoa  (cytosol)
   Genes: KN046818_1_1598 or KN046818_1_2155 or KN046818_1_2691

73. 3-oxoacyl-[acyl-carrier-protein] synthase (n-C12:1), EC 2.3.1.179, 2.3.1.41
   H+ + Malonyl-acyl-carrierprotein- + cis-dec-3-enoyl-[acyl-carrier protein] => CO2 + ACP + 3-oxo-cis-dodec-5-enoyl-[acyl-carrier protein]  (cytosol)
   Genes: KN046818_1_1562 or KN046818_1_2198 or KN046818_1_3887 or KN046818_1_4165

74. 3-oxoacyl-[acyl-carrier-protein] reductase (n-C12:1), EC 1.1.1.100
   H+ + NADPH + 3-oxo-cis-dodec-5-enoyl-[acyl-carrier protein] <=> NADP + (R)-3-hydroxy-cis-dodec-5-enoyl-[acyl-carrier protein]  (cytosol)
   Genes: KN046818_1_1560 or KN046818_1_2153

75. 3-hydroxyacyl-[acyl-carrier-protein] dehydratase (n-C12:1), EC 4.2.1.59
   (R)-3-hydroxy-cis-dodec-5-enoyl-[acyl-carrier protein] => H2O + trans-3-cis-5-dodecenoyl-[acyl-carrier protein]  (cytosol)
   Genes: KN046818_1_1457 or KN046818_1_650

76. enoyl-[acyl-carrier-protein] reductase (NADH) (n-C12:1), EC 1.3.1.9
   H+ + NADH + trans-3-cis-5-dodecenoyl-[acyl-carrier protein] <=> NAD + cis-dodec-5-enoyl-[acyl-carrier protein]  (cytosol)
   Genes: KN046818_1_1806

77. 3-oxoacyl-[acyl-carrier-protein] synthase (n-C14:1), EC 2.3.1.179, 2.3.1.41
   H+ + Malonyl-acyl-carrierprotein- + cis-dodec-5-enoyl-[acyl-carrier protein] => CO2 + ACP + 3-oxo-cis-myristol-7-eoyl-[acyl-carrier protein]  (cytosol)
   Genes: KN046818_1_1562 or KN046818_1_2198 or KN046818_1_3887 or KN046818_1_4165

78. 3-oxoacyl-[acyl-carrier-protein] reductase (n-C14:1), EC 1.1.1.100
   H+ + NADPH + 3-oxo-cis-myristol-7-eoyl-[acyl-carrier protein] <=> NADP + (R)-3-hydroxy-cis-myristol-7-eoyl-[acyl-carrier protein]  (cytosol)
   Genes: KN046818_1_1560 or KN046818_1_2153

79. 3-hydroxyacyl-[acyl-carrier-protein] dehydratase (n-C14:1), EC 4.2.1.59
   (R)-3-hydroxy-cis-myristol-7-eoyl-[acyl-carrier protein] => H2O + trans-3-cis-7-myristoleoyl-[acyl-carrier protein]  (cytosol)
   Genes: KN046818_1_1457 or KN046818_1_650

80. enoyl-[acyl-carrier-protein] reductase (NADH) (n-C14:1), EC 1.3.1.9
   H+ + NADH + trans-3-cis-7-myristoleoyl-[acyl-carrier protein] <=> NAD + Tetradecenoyl-ACP  (cytosol)
   Genes: KN046818_1_1806

81. 3-oxoacyl-[acyl-carrier-protein] synthase (n-C16:1), EC 2.3.1.179, 2.3.1.41
   H+ + Malonyl-acyl-carrierprotein- + Tetradecenoyl-ACP => CO2 + ACP + 3-oxo-cis-palm-9-eoyl-[acyl-carrier protein]  (cytosol)
   Genes: KN046818_1_1562 or KN046818_1_2198 or KN046818_1_3887 or KN046818_1_4165

82. 3-oxoacyl-[acyl-carrier-protein] reductase (n-C16:1), EC 1.1.1.100
   H+ + NADPH + 3-oxo-cis-palm-9-eoyl-[acyl-carrier protein] <=> NADP + (R)-3-hydroxy-cis-palm-9-eoyl-[acyl-carrier protein]  (cytosol)
   Genes: KN046818_1_1560 or KN046818_1_2153

83. 3-hydroxyacyl-[acyl-carrier-protein] dehydratase (n-C16:1), EC 4.2.1.59
   (R)-3-hydroxy-cis-palm-9-eoyl-[acyl-carrier protein] => H2O + trans-3-cis-9-palmitoleoyl-[acyl-carrier protein]  (cytosol)
   Genes: KN046818_1_1457 or KN046818_1_650

84. enoyl-[acyl-carrier-protein] reductase (NADH) (n-C16:1), EC 1.3.1.9
   H+ + NADH + trans-3-cis-9-palmitoleoyl-[acyl-carrier protein] <=> NAD + Hexadecenoyl-ACP  (cytosol)
   Genes: KN046818_1_1806

85. 3-oxoacyl-[acyl-carrier-protein] synthase (n-C18:1), EC 2.3.1.179, 2.3.1.41
   H+ + Malonyl-acyl-carrierprotein- + Hexadecenoyl-ACP => CO2 + ACP + 3-oxo-cis-vacc-11-enoyl-[acyl-carrier protein]  (cytosol)
   Genes: KN046818_1_1562 or KN046818_1_2198 or KN046818_1_3887 or KN046818_1_4165

86. 3-oxoacyl-[acyl-carrier-protein] reductase (n-C18:1), EC 1.1.1.100
   H+ + NADPH + 3-oxo-cis-vacc-11-enoyl-[acyl-carrier protein] <=> NADP + (R)-3-hydroxy-cis-vacc-11-enoyl-[acyl-carrier protein]  (cytosol)
   Genes: KN046818_1_1560 or KN046818_1_2153

87. 3-hydroxyacyl-[acyl-carrier-protein] dehydratase (n-C18:1), EC 4.2.1.59
   (R)-3-hydroxy-cis-vacc-11-enoyl-[acyl-carrier protein] => H2O + trans-3-cis-11-vacceoyl-[acyl-carrier protein]  (cytosol)
   Genes: KN046818_1_1457 or KN046818_1_650

88. enoyl-[acyl-carrier-protein] reductase (NADH) (n-C18:1), EC 1.3.1.9
   H+ + NADH + trans-3-cis-11-vacceoyl-[acyl-carrier protein] <=> NAD + Octadecenoyl-ACP  (cytosol)
   Genes: KN046818_1_1806

89. fatty-acid-CoA ligase (decanoate transport via vectoral Co-A coupling), EC 6.2.1.2, 6.2.1.3
   ATP [cytosol] + CoA [cytosol] + H+ [extracellular space] + Decanoate [extracellular space] => PPi [cytosol] + 2 H+ [cytosol] + AMP [cytosol] + Decanoyl-CoA [cytosol]
   Genes: KN046818_1_1598 or KN046818_1_2155 or KN046818_1_2691

90. fatty-acid-CoA ligase (dodecanoate transport via vectoral Co-A coupling), EC 6.2.1.2, 6.2.1.3
   ATP [cytosol] + CoA [cytosol] + H+ [extracellular space] + ddca [extracellular space] => PPi [cytosol] + 2 H+ [cytosol] + AMP [cytosol] + Lauroyl-CoA [cytosol]
   Genes: KN046818_1_1598 or KN046818_1_2155 or KN046818_1_2691

91. fatty-acid-CoA ligase (tetradecanoate transport via vectoral Co-A coupling), EC 6.2.1.2, 6.2.1.3
   ATP [cytosol] + CoA [cytosol] + H+ [extracellular space] + Myristic acid [extracellular space] => PPi [cytosol] + 2 H+ [cytosol] + AMP [cytosol] + Myristoyl-CoA [cytosol]
   Genes: KN046818_1_1598 or KN046818_1_2155 or KN046818_1_2691

92. fatty-acid-CoA ligase (tetradecenoate transport via vectoral Co-A coupling), EC 6.2.1.2, 6.2.1.3
   ATP [cytosol] + CoA [cytosol] + H+ [extracellular space] + tetradecenoate [extracellular space] => PPi [cytosol] + H+ [cytosol] + AMP [cytosol] + Tetradecenoyl-CoA [cytosol]
   Genes: KN046818_1_1598 or KN046818_1_2155 or KN046818_1_2691

93. fatty-acid-CoA ligase (hexadecanoate transport via vectoral Co-A coupling), EC 6.2.1.2, 6.2.1.3
   ATP [cytosol] + CoA [cytosol] + H+ [extracellular space] + Palmitate [extracellular space] => PPi [cytosol] + 2 H+ [cytosol] + AMP [cytosol] + Palmitoyl-CoA [cytosol]
   Genes: KN046818_1_1598 or KN046818_1_2155 or KN046818_1_2691

94. fatty-acid-CoA ligase (hexadecenoate transport via vectoral Co-A coupling), EC 6.2.1.2, 6.2.1.3
   ATP [cytosol] + CoA [cytosol] + H+ [extracellular space] + hexadecenoate [extracellular space] => PPi [cytosol] + H+ [cytosol] + AMP [cytosol] + Hexadecenoyl-CoA [cytosol]
   Genes: KN046818_1_1598 or KN046818_1_2155 or KN046818_1_2691

95. fatty-acid-CoA ligase (octadecanoate transport via vectoral Co-A coupling), EC 6.2.1.2, 6.2.1.3
   ATP [cytosol] + CoA [cytosol] + H+ [extracellular space] + ocdca [extracellular space] => PPi [cytosol] + 2 H+ [cytosol] + AMP [cytosol] + strcoa [cytosol]
   Genes: KN046818_1_1598 or KN046818_1_2155 or KN046818_1_2691

96. fatty-acid-CoA ligase (octadecenoate transport via vectoral Co-A coupling), EC 6.2.1.2, 6.2.1.3
   ATP [cytosol] + CoA [cytosol] + H+ [extracellular space] + octadecenoate [extracellular space] => PPi [cytosol] + H+ [cytosol] + AMP [cytosol] + Octadecenoyl-CoA [cytosol]
   Genes: KN046818_1_1598 or KN046818_1_2155 or KN046818_1_2691

97. fatty-acid-CoA ligase (hexanoate transport via vectoral Co-A coupling), EC 6.2.1.2, 6.2.1.3
   ATP [cytosol] + CoA [cytosol] + H+ [extracellular space] + Hexanoate [extracellular space] => PPi [cytosol] + 2 H+ [cytosol] + AMP [cytosol] + Hexanoyl-CoA [cytosol]
   Genes: KN046818_1_1598 or KN046818_1_2155 or KN046818_1_2691

98. fatty-acid-CoA ligase (octanoate transport via vectoral Co-A coupling), EC 6.2.1.2, 6.2.1.3
   ATP [cytosol] + CoA [cytosol] + H+ [extracellular space] + octanoate [extracellular space] => PPi [cytosol] + 2 H+ [cytosol] + AMP [cytosol] + Octanoyl-CoA [cytosol]
   Genes: KN046818_1_1598 or KN046818_1_2155 or KN046818_1_2691

99. fatty-acid--CoA ligase (octadecynoate), EC 6.2.1.2, 6.2.1.3
   ATP + CoA + octadecynoate => PPi + AMP + Octadecynoyl-CoA  (cytosol)
   Genes: KN046818_1_1598 or KN046818_1_2155 or KN046818_1_2691

100. fatty-acyl-ACP hydrolase, EC 3.1.2.14
   H2O + Octadecanoyl-ACP => H+ + ACP + ocdca  (cytosol)
   Genes: KN046818_1_948

101. fatty-acid--CoA ligase (Iso-C16:1), EC 6.2.1.2, 6.2.1.3
   ATP + CoA + Fatty acid (Iso-C16:1) <=> PPi + H+ + AMP + Iso-C16:1 CoA  (cytosol)
   Genes: KN046818_1_1598 or KN046818_1_2155 or KN046818_1_2691

102. fatty-acid--CoA ligase (anteiso-C17:1), EC 6.2.1.2, 6.2.1.3
   ATP + CoA + Fatty acid (Anteiso-C17:1) <=> PPi + H+ + AMP + Anteiso-C17:1 CoA  (cytosol)
   Genes: KN046818_1_1598 or KN046818_1_2155 or KN046818_1_2691

103. fatty-acid--CoA ligase (Iso-C17:1), EC 6.2.1.2, 6.2.1.3
   ATP + CoA + Fatty acid (Iso-C17:1) <=> PPi + H+ + AMP + Iso-C17:1 CoA  (cytosol)
   Genes: KN046818_1_1598 or KN046818_1_2155 or KN046818_1_2691

104. fatty-acid--CoA ligase (Iso-C14:0), EC 6.2.1.2, 6.2.1.3
   ATP + CoA + fa1 => PPi + AMP + Iso-C14:0 CoA  (cytosol)
   Genes: KN046818_1_1598 or KN046818_1_2155 or KN046818_1_2691

105. fatty-acid--CoA ligase (anteiso-C15:0), EC 6.2.1.2, 6.2.1.3
   ATP + CoA + fa4 => PPi + AMP + Anteiso-C15:0 CoA  (cytosol)
   Genes: KN046818_1_1598 or KN046818_1_2155 or KN046818_1_2691

106. fatty-acid--CoA ligase (Iso-C15:0), EC 6.2.1.2, 6.2.1.3
   ATP + CoA + fa3 => PPi + AMP + Iso-C15:0 CoA  (cytosol)
   Genes: KN046818_1_1598 or KN046818_1_2155 or KN046818_1_2691

107. fatty-acid--CoA ligase (Iso-C16:0), EC 6.2.1.2, 6.2.1.3
   ATP + CoA + fa6 => PPi + AMP + Iso-C16:0 CoA  (cytosol)
   Genes: KN046818_1_1598 or KN046818_1_2155 or KN046818_1_2691

108. fatty-acid--CoA ligase (Iso-C17:0), EC 6.2.1.2, 6.2.1.3
   ATP + CoA + fa11 => PPi + AMP + Iso-C17:0 CoA  (cytosol)
   Genes: KN046818_1_1598 or KN046818_1_2155 or KN046818_1_2691

109. acyl coa transferase (c18:1(c9)), EC 6.2.1.2, 6.2.1.3
   ATP + CoA + Oleate => PPi + H+ + AMP + cis-octadec-9-enoyl-coa  (cytosol)
   Genes: KN046818_1_1598 or KN046818_1_2155 or KN046818_1_2691

110. b-ketoacyl synthetase (Iso-C14:0), EC 2.3.1.179, 2.3.1.41
   12 H+ + 8 NADPH + 4 Malonyl-acyl-carrierprotein- + Iso-C6:0 ACP => 4 H2O + 4 CO2 + 8 NADP + 4 ACP + Iso-C14:0 ACP  (cytosol)
   Genes: KN046818_1_1562 or KN046818_1_2198 or KN046818_1_3887 or KN046818_1_4165

111. b-ketoacyl synthetase (Iso-C15:0), EC 2.3.1.179, 2.3.1.41
   12 H+ + 8 NADPH + 4 Malonyl-acyl-carrierprotein- + Iso-C7:0 ACP => 4 H2O + 4 CO2 + 8 NADP + 4 ACP + iso-C15:0 ACP  (cytosol)
   Genes: KN046818_1_1562 or KN046818_1_2198 or KN046818_1_3887 or KN046818_1_4165

112. b-ketoacyl synthetase (C15:0), EC 2.3.1.179, 2.3.1.41
   15 H+ + 10 NADPH + 5 Malonyl-acyl-carrierprotein- + Fatty Acid (n-C5:0 ACP) => 5 H2O + 5 CO2 + 10 NADP + 5 ACP + pentadecanoyl-ACP (n-C15:0ACP)  (cytosol)
   Genes: KN046818_1_1562 or KN046818_1_2198 or KN046818_1_3887 or KN046818_1_4165

113. b-ketoacyl synthetase (Iso-C16:0), EC 2.3.1.179, 2.3.1.41
   15 H+ + 10 NADPH + 5 Malonyl-acyl-carrierprotein- + Iso-C6:0 ACP => 5 H2O + 5 CO2 + 10 NADP + 5 ACP + Iso-C16:0 ACP  (cytosol)
   Genes: KN046818_1_1562 or KN046818_1_2198 or KN046818_1_3887 or KN046818_1_4165

114. b-ketoacyl synthetase (C17:0), EC 2.3.1.179, 2.3.1.41
   18 H+ + 12 NADPH + 6 Malonyl-acyl-carrierprotein- + Fatty Acid (n-C5:0 ACP) => 6 H2O + 6 CO2 + 12 NADP + 6 ACP + heptadecanoyl-ACP (n-C17:0ACP)  (cytosol)
   Genes: KN046818_1_1562 or KN046818_1_2198 or KN046818_1_3887 or KN046818_1_4165